One subsystem of 521006.8 (emmamglass/Bacterial_Pathogens_GENRE_Database), a genome-scale metabolic model of Neisseria gonorrhoeae NCCP11945: 6 reactions and 8 genes.
The model file names no subsystems; reactions are grouped by the subsystem or pathway that their identifiers have in BiGG, VMH, KEGG or MetaCyc, so a group may be only a fragment of its pathway.
Gene identifiers with a prefix, such as ngo:NGO0977, appear to be sequence matches in KEGG and can belong to other species.

reaction | equation | compartment | EC | gene rule | PMID
ATP:propanoate phosphotransferase | ATP + Propionate ⇌ ADP + Propionyl phosphate | cytosol | 2.7.2.1, 2.7.2.15 | ngo:NGO0977 or ngo:NGO1521 or achr:C2U31_11105 | -
PTAALT-RXN | Phosphate + Propionyl-CoA ⇌ CoA + Propionyl phosphate | cytosol | 2.3.1.-, 2.3.1.222, 2.3.1.8 | ngo:NGO0214 | -
2-Methylisocitrate Dehydratase | cis-2-Methylaconitate + H2O ⇌ Methylisocitrate | cytosol | 4.2.1.99 | ngo:NGO1231 | -
(2S,3R)-3-Hydroxybutane-1,2,3-tricarboxylate pyruvate-lyase | Methylisocitrate ⇌ Pyruvate + Succinate | cytosol | 4.1.3.30 | ngk:NGK_1814 | -
Propanoate:CoA ligase (ADP-forming) | Propionate + ATP + CoA ⇌ ADP + Phosphate + Propionyl-CoA | cytosol | 6.2.1.13 | hhg:XM38_017340 | -
Propanoyl-Coa:Oxaloacetate C-Propanoyltransferase | H2O + Oxaloacetate + Propionyl-CoA → 2-Methylcitrate + CoA + H+ | cytosol | 2.3.3.5, 4.1.3.31 | ngk:NGK_1813 | -

Genes: ngo:NGO0977, ngo:NGO1521, achr:C2U31_11105, ngo:NGO1231, ngo:NGO0214, ngk:NGK_1814, ngk:NGK_1813, hhg:XM38_017340

Subsystem: Propanoate metabolism